One subsystem of AGORA2 Salmonella enterica subsp enterica serovar Agona str 69 H 06, a genome-scale metabolic model of Salmonella enterica subsp enterica serovar Agona str 69 H 06, version 2.01: 8 reactions and 9 genes.

1. alpha-L-fucoside fucohydrolase
   alpha-L-Fucoside + Water <=> L-fucose + alcohol  (cytosol)
   Genes: WP_000024783.1

2. CMP-N-acetylneuraminate:alpha-N-acetylneuraminyl-2,3-beta-D-galactoside alpha-2,8-N-acetylneuraminyltransferase
   CMP-N-acetyl-beta-neuraminate(2-) + alpha-N-acetylneuraminosyl-(2->3)-beta-D-galactosyl-(1->4)-beta-D-glucosylceramide(1-) <=> CMP + GD3 + proton  (cytosol)
   Genes: WP_000348074.1 or SA69_RS26650

3. CMP-N-acetylneuraminate:alpha-N-acetylneuraminyl-2,3-beta-D-galactoside alpha-2,8-N-acetylneuraminyltransferase
   alpha-N-Acetylneuraminyl-2,3-beta-D-galactosyl-R + CMP-N-acetyl-beta-neuraminate(2-) <=> alpha-N-Acetylneuraminyl-2,8-alpha-N-acetylneuraminyl-2,3-beta-D- galactosyl-R + CMP + proton  (cytosol)
   Genes: SA69_RS26650 or WP_000348074.1

4. Acylneuraminyl hydrolase
   N-acetylneuraminate + GT1b <=> GQ1 + Water  (cytosol)
   Genes: SA69_RS22495 or WP_000871527.1

5. Acylneuraminyl hydrolase
   N-acetylneuraminate + D-galactosyl-N-acylsphingosine + proton <=> N-Acetylneuraminyl-Galactosylceramide + Water  (cytosol)
   Genes: SA69_RS22495 or WP_000871527.1

6. beta-L-galactose-1-phosphate phosphohydrolase
   D-galactopyranose 1-phosphate + Water <=> L-Galactose + hydrogenphosphate  (cytosol)
   Genes: WP_000830109.1

7. Dolichyl-beta-D-mannosyl-phosphate dolichylphosphohydrolase
   Dolichyl phosphate D-mannose, human liver homolog + 10 Water <=> dolichyl phosphate(2-) + 10 proton + 10 D-Mannose  (cytosol)
   Genes: WP_000595626.1

8. UDP-alpha-D-galactose:D-galactosyl-(1->4)-beta-D-glucosyl-R 3-beta-galactosyltransferase
   D-Galactosyl-1,4-beta-D-glucosyl-R + UDP-D-galactose(2-) <=> D-Galactosyl-1,3-beta-D-galactosyl-1,4-beta-D-glucosyl-R + proton + UDP  (cytosol)
   Genes: SA69_RS27515 or WP_000741214.1

Genes: WP_000024783.1, WP_000348074.1, SA69_RS26650, SA69_RS22495, WP_000871527.1, WP_000830109.1, WP_000595626.1, SA69_RS27515, WP_000741214.1

Subsystem: N-glycan degradation